A KEGG organism pathway
Organism: Sardina pilchardus (sardine) (Eukaryotes > Animals > Fishes > other Teleostei) (part 1 of 12)
Derived from the reference map by orthology, which does not show that the pathway is active here.

Reaction sequence 1
(1) Acetyl-[acyl-carrier protein] + Malonyl-[acyl-carrier protein] <=> Acetoacetyl-[acp]. Acetyl-[acyl-carrier protein] + Malonyl-[acyl-carrier protein] <=> Acetoacetyl-[acp] + CO2 + Acyl-carrier protein (R04355, EC 2.3.1.179, 2.3.1.85). Catalysed by fatty acid synthase, animal type: fasn (134070028); 3-oxoacyl-[acyl-carrier-protein] synthase II: oxsm (134072449).
(2) Acetoacetyl-[acp] <=> (3R)-3-Hydroxybutanoyl-[acyl-carrier protein]. (3R)-3-Hydroxybutanoyl-[acyl-carrier protein] + NADP+ <=> Acetoacetyl-[acp] + NADPH + H+ (R04533, EC 2.3.1.85, 1.1.1.-). Catalysed by fatty acid synthase, animal type: fasn; carbonyl reductase 4 / 3-oxoacyl-[acyl-carrier protein] reductase beta subunit: cbr4 (134102636).
(3) (3R)-3-Hydroxybutanoyl-[acyl-carrier protein] <=> But-2-enoyl-[acyl-carrier protein]. (3R)-3-Hydroxybutanoyl-[acyl-carrier protein] <=> But-2-enoyl-[acyl-carrier protein] + H2O (R04428, EC 2.3.1.85). Catalysed by fatty acid synthase, animal type: fasn.
(4) But-2-enoyl-[acyl-carrier protein] <=> Butyryl-[acp]. Butyryl-[acp] + NADP+ <=> But-2-enoyl-[acyl-carrier protein] + NADPH + H+ (R04430, EC 2.3.1.85, 1.3.1.-). Catalysed by fatty acid synthase, animal type: fasn; mitochondrial enoyl-[acyl-carrier protein] reductase / trans-2-enoyl-CoA reductase: mecr (134083134), 134097613.
(5) Butyryl-[acp] + Malonyl-[acyl-carrier protein] <=> 3-Oxohexanoyl-[acp]. Butyryl-[acp] + Malonyl-[acyl-carrier protein] <=> 3-Oxohexanoyl-[acp] + CO2 + Acyl-carrier protein (R04952, EC 2.3.1.179, 2.3.1.85). Catalysed by fatty acid synthase, animal type: fasn; 3-oxoacyl-[acyl-carrier-protein] synthase II: oxsm.
(6) 3-Oxohexanoyl-[acp] <=> (3R)-3-Hydroxyhexanoyl-[acyl-carrier protein]. (3R)-3-Hydroxyhexanoyl-[acyl-carrier protein] + NADP+ <=> 3-Oxohexanoyl-[acp] + NADPH + H+ (R04953, EC 2.3.1.85, 1.1.1.-). Catalysed by fatty acid synthase, animal type: fasn; carbonyl reductase 4 / 3-oxoacyl-[acyl-carrier protein] reductase beta subunit: cbr4.
(7) (3R)-3-Hydroxyhexanoyl-[acyl-carrier protein] <=> trans-Hex-2-enoyl-[acp]. (3R)-3-Hydroxyhexanoyl-[acyl-carrier protein] <=> trans-Hex-2-enoyl-[acp] + H2O (R04954, EC 2.3.1.85). Catalysed by fatty acid synthase, animal type: fasn.
(8) trans-Hex-2-enoyl-[acp] <=> Hexanoyl-[acp]. Hexanoyl-[acp] + NADP+ <=> trans-Hex-2-enoyl-[acp] + NADPH + H+ (R04956, EC 2.3.1.85, 1.3.1.-). Catalysed by fatty acid synthase, animal type: fasn; mitochondrial enoyl-[acyl-carrier protein] reductase / trans-2-enoyl-CoA reductase: mecr, 134097613.
(9) Hexanoyl-[acp] + Malonyl-[acyl-carrier protein] <=> 3-Oxooctanoyl-[acp]. Hexanoyl-[acp] + Malonyl-[acyl-carrier protein] <=> 3-Oxooctanoyl-[acp] + CO2 + Acyl-carrier protein (R04957, EC 2.3.1.179, 2.3.1.85). Catalysed by fatty acid synthase, animal type: fasn; 3-oxoacyl-[acyl-carrier-protein] synthase II: oxsm.
(10) 3-Oxooctanoyl-[acp] <=> (3R)-3-Hydroxyoctanoyl-[acyl-carrier protein]. (3R)-3-Hydroxyoctanoyl-[acyl-carrier protein] + NADP+ <=> 3-Oxooctanoyl-[acp] + NADPH + H+ (R04536, EC 2.3.1.85, 1.1.1.-). Catalysed by fatty acid synthase, animal type: fasn; carbonyl reductase 4 / 3-oxoacyl-[acyl-carrier protein] reductase beta subunit: cbr4.
(11) (3R)-3-Hydroxyoctanoyl-[acyl-carrier protein] <=> trans-Oct-2-enoyl-[acp]. (3R)-3-Hydroxyoctanoyl-[acyl-carrier protein] <=> trans-Oct-2-enoyl-[acp] + H2O (R04537, EC 2.3.1.85). Catalysed by fatty acid synthase, animal type: fasn.
(12) trans-Oct-2-enoyl-[acp] <=> Octanoyl-[acp]. Octanoyl-[acp] + NADP+ <=> trans-Oct-2-enoyl-[acp] + NADPH + H+ (R04959, EC 2.3.1.85, 1.3.1.-). Catalysed by fatty acid synthase, animal type: fasn; mitochondrial enoyl-[acyl-carrier protein] reductase / trans-2-enoyl-CoA reductase: mecr, 134097613.
(13) Octanoyl-[acp] + Malonyl-[acyl-carrier protein] <=> 3-Oxodecanoyl-[acp]. Octanoyl-[acp] + Malonyl-[acyl-carrier protein] <=> 3-Oxodecanoyl-[acp] + CO2 + Acyl-carrier protein (R04960, EC 2.3.1.179, 2.3.1.85). Catalysed by fatty acid synthase, animal type: fasn; 3-oxoacyl-[acyl-carrier-protein] synthase II: oxsm.
(14) 3-Oxodecanoyl-[acp] <=> (3R)-3-Hydroxydecanoyl-[acyl-carrier protein]. (3R)-3-Hydroxydecanoyl-[acyl-carrier protein] + NADP+ <=> 3-Oxodecanoyl-[acp] + NADPH (R04534, EC 2.3.1.85, 1.1.1.-). Catalysed by fatty acid synthase, animal type: fasn; carbonyl reductase 4 / 3-oxoacyl-[acyl-carrier protein] reductase beta subunit: cbr4.
(15) (3R)-3-Hydroxydecanoyl-[acyl-carrier protein] <=> trans-Dec-2-enoyl-[acp]. (3R)-3-Hydroxydecanoyl-[acyl-carrier protein] <=> trans-Dec-2-enoyl-[acp] + H2O (R04535, EC 2.3.1.85). Catalysed by fatty acid synthase, animal type: fasn.
(16) trans-Dec-2-enoyl-[acp] <=> Decanoyl-[acp]. Decanoyl-[acp] + NADP+ <=> trans-Dec-2-enoyl-[acp] + NADPH + H+ (R04962, EC 2.3.1.85, 1.3.1.-). Catalysed by fatty acid synthase, animal type: fasn; mitochondrial enoyl-[acyl-carrier protein] reductase / trans-2-enoyl-CoA reductase: mecr, 134097613.
(17) Decanoyl-[acp] + Malonyl-[acyl-carrier protein] <=> 3-Oxododecanoyl-[acp]. Decanoyl-[acp] + Malonyl-[acyl-carrier protein] <=> 3-Oxododecanoyl-[acp] + CO2 + Acyl-carrier protein (R04963, EC 2.3.1.179, 2.3.1.85). Catalysed by fatty acid synthase, animal type: fasn; 3-oxoacyl-[acyl-carrier-protein] synthase II: oxsm.
(18) 3-Oxododecanoyl-[acp] <=> (3R)-3-Hydroxydodecanoyl-[acyl-carrier protein]. (3R)-3-Hydroxydodecanoyl-[acyl-carrier protein] + NADP+ <=> 3-Oxododecanoyl-[acp] + NADPH + H+ (R04964, EC 2.3.1.85, 1.1.1.-). Catalysed by fatty acid synthase, animal type: fasn; carbonyl reductase 4 / 3-oxoacyl-[acyl-carrier protein] reductase beta subunit: cbr4.
(19) (3R)-3-Hydroxydodecanoyl-[acyl-carrier protein] <=> trans-Dodec-2-enoyl-[acp]. (3R)-3-Hydroxydodecanoyl-[acyl-carrier protein] <=> trans-Dodec-2-enoyl-[acp] + H2O (R04965, EC 2.3.1.85). Catalysed by fatty acid synthase, animal type: fasn.
(20) trans-Dodec-2-enoyl-[acp] <=> Dodecanoyl-[acyl-carrier protein]. Dodecanoyl-[acyl-carrier protein] + NADP+ <=> trans-Dodec-2-enoyl-[acp] + NADPH + H+ (R04725, EC 2.3.1.85, 1.3.1.-). Catalysed by fatty acid synthase, animal type: fasn; mitochondrial enoyl-[acyl-carrier protein] reductase / trans-2-enoyl-CoA reductase: mecr, 134097613.
(21) Dodecanoyl-[acyl-carrier protein] + Malonyl-[acyl-carrier protein] <=> 3-Oxotetradecanoyl-[acp]. Dodecanoyl-[acyl-carrier protein] + Malonyl-[acyl-carrier protein] <=> 3-Oxotetradecanoyl-[acp] + CO2 + Acyl-carrier protein (R04726, EC 2.3.1.179, 2.3.1.85). Catalysed by fatty acid synthase, animal type: fasn; 3-oxoacyl-[acyl-carrier-protein] synthase II: oxsm.
(22) 3-Oxotetradecanoyl-[acp] <=> (3R)-3-Hydroxytetradecanoyl-[acyl-carrier protein]. (3R)-3-Hydroxytetradecanoyl-[acyl-carrier protein] + NADP+ <=> 3-Oxotetradecanoyl-[acp] + NADPH + H+ (R04566, EC 2.3.1.85, 1.1.1.-). Catalysed by fatty acid synthase, animal type: fasn; carbonyl reductase 4 / 3-oxoacyl-[acyl-carrier protein] reductase beta subunit: cbr4.
(23) (3R)-3-Hydroxytetradecanoyl-[acyl-carrier protein] <=> trans-Tetradec-2-enoyl-[acp]. (3R)-3-Hydroxytetradecanoyl-[acyl-carrier protein] <=> trans-Tetradec-2-enoyl-[acp] + H2O (R04568, EC 2.3.1.85). Catalysed by fatty acid synthase, animal type: fasn.
(24) trans-Tetradec-2-enoyl-[acp] <=> Tetradecanoyl-[acp]. Tetradecanoyl-[acp] + NADP+ <=> trans-Tetradec-2-enoyl-[acp] + NADPH + H+ (R04967, EC 2.3.1.85, 1.3.1.-). Catalysed by fatty acid synthase, animal type: fasn; mitochondrial enoyl-[acyl-carrier protein] reductase / trans-2-enoyl-CoA reductase: mecr, 134097613.
(25) Tetradecanoyl-[acp] + Malonyl-[acyl-carrier protein] <=> 3-Oxohexadecanoyl-[acp]. Tetradecanoyl-[acp] + Malonyl-[acyl-carrier protein] <=> 3-Oxohexadecanoyl-[acp] + CO2 + Acyl-carrier protein (R04968, EC 2.3.1.179, 2.3.1.85). Catalysed by fatty acid synthase, animal type: fasn; 3-oxoacyl-[acyl-carrier-protein] synthase II: oxsm.
(26) 3-Oxohexadecanoyl-[acp] <=> (3R)-3-Hydroxypalmitoyl-[acyl-carrier protein]. (3R)-3-Hydroxypalmitoyl-[acyl-carrier protein] + NADP+ <=> 3-Oxohexadecanoyl-[acp] + NADPH + H+ (R04543, EC 2.3.1.85, 1.1.1.-). Catalysed by fatty acid synthase, animal type: fasn; carbonyl reductase 4 / 3-oxoacyl-[acyl-carrier protein] reductase beta subunit: cbr4.
(27) (3R)-3-Hydroxypalmitoyl-[acyl-carrier protein] <=> trans-Hexadec-2-enoyl-[acp]. (3R)-3-Hydroxypalmitoyl-[acyl-carrier protein] <=> trans-Hexadec-2-enoyl-[acp] + H2O (R04544, EC 2.3.1.85). Catalysed by fatty acid synthase, animal type: fasn.
(28) trans-Hexadec-2-enoyl-[acp] <=> Hexadecanoyl-[acp]. Hexadecanoyl-[acp] + NADP+ <=> trans-Hexadec-2-enoyl-[acp] + NADPH + H+ (R04970, EC 2.3.1.85, 1.3.1.-). Catalysed by fatty acid synthase, animal type: fasn; mitochondrial enoyl-[acyl-carrier protein] reductase / trans-2-enoyl-CoA reductase: mecr, 134097613.

Reaction sequence 2
(1) Palmitoyl-CoA <=> trans-Hexadec-2-enoyl-CoA. Palmitoyl-CoA + FAD <=> trans-Hexadec-2-enoyl-CoA + FADH2 (R01279, EC 1.3.3.6, 1.3.8.7, 1.3.8.8, 1.3.8.9). Catalysed by acyl-CoA oxidase: acox3 (134059382), acox1 (134093045); acyl-CoA dehydrogenase: acadm (134064381); long-chain-acyl-CoA dehydrogenase: acadl (134061852); very long chain acyl-CoA dehydrogenase: acadvl (134059401).
(2) trans-Hexadec-2-enoyl-CoA <=> (S)-3-Hydroxyhexadecanoyl-CoA. (S)-3-Hydroxyhexadecanoyl-CoA <=> trans-Hexadec-2-enoyl-CoA + H2O (R04738, EC 4.2.1.17). Catalysed by enoyl-CoA hydratase: echs1 (134063802); enoyl-CoA hydratase / 3-hydroxyacyl-CoA dehydrogenase / 3,2-trans-enoyl-CoA isomerase: ehhadh (134078619); enoyl-CoA hydratase / long-chain 3-hydroxyacyl-CoA dehydrogenase: hadhab (134067280), hadhaa (134098518).
(3) (S)-3-Hydroxyhexadecanoyl-CoA <=> 3-Oxopalmitoyl-CoA. (S)-3-Hydroxyhexadecanoyl-CoA + NAD+ <=> 3-Oxopalmitoyl-CoA + NADH + H+ (R04737, EC 1.1.1.211, 1.1.1.35). Catalysed by 3-hydroxyacyl-CoA dehydrogenase: hadh (134075178); enoyl-CoA hydratase / 3-hydroxyacyl-CoA dehydrogenase / 3,2-trans-enoyl-CoA isomerase: ehhadh; enoyl-CoA hydratase / long-chain 3-hydroxyacyl-CoA dehydrogenase: hadhab, hadhaa.
(4) 3-Oxopalmitoyl-CoA <=> Tetradecanoyl-CoA + Acetyl-CoA. Tetradecanoyl-CoA + Acetyl-CoA <=> CoA + 3-Oxopalmitoyl-CoA (R03991, EC 2.3.1.16). Catalysed by acetyl-CoA acyltransferase 2: acaa2 (134088750); acetyl-CoA acyltransferase: hadhb (134098519); acetyl-CoA acyltransferase 1: acaa1 (134066611).
(5) Tetradecanoyl-CoA <=> trans-Tetradec-2-enoyl-CoA. Tetradecanoyl-CoA + FAD <=> trans-Tetradec-2-enoyl-CoA + FADH2 (R03990, EC 1.3.3.6, 1.3.8.7, 1.3.8.8, 1.3.8.9). Catalysed by acyl-CoA oxidase: acox3, acox1; acyl-CoA dehydrogenase: acadm; long-chain-acyl-CoA dehydrogenase: acadl; very long chain acyl-CoA dehydrogenase: acadvl.
(6) trans-Tetradec-2-enoyl-CoA <=> (S)-3-Hydroxytetradecanoyl-CoA. (S)-3-Hydroxytetradecanoyl-CoA <=> trans-Tetradec-2-enoyl-CoA + H2O (R04740, EC 4.2.1.17). Catalysed by enoyl-CoA hydratase: echs1; enoyl-CoA hydratase / 3-hydroxyacyl-CoA dehydrogenase / 3,2-trans-enoyl-CoA isomerase: ehhadh; enoyl-CoA hydratase / long-chain 3-hydroxyacyl-CoA dehydrogenase: hadhab, hadhaa.
(7) (S)-3-Hydroxytetradecanoyl-CoA <=> 3-Oxotetradecanoyl-CoA. (S)-3-Hydroxytetradecanoyl-CoA + NAD+ <=> 3-Oxotetradecanoyl-CoA + NADH (R04739, EC 1.1.1.211, 1.1.1.35). Catalysed by 3-hydroxyacyl-CoA dehydrogenase: hadh; enoyl-CoA hydratase / 3-hydroxyacyl-CoA dehydrogenase / 3,2-trans-enoyl-CoA isomerase: ehhadh; enoyl-CoA hydratase / long-chain 3-hydroxyacyl-CoA dehydrogenase: hadhab, hadhaa.
(8) 3-Oxotetradecanoyl-CoA <=> Lauroyl-CoA + Acetyl-CoA. Lauroyl-CoA + Acetyl-CoA <=> CoA + 3-Oxotetradecanoyl-CoA (R03858, EC 2.3.1.16). Catalysed by acetyl-CoA acyltransferase 2: acaa2; acetyl-CoA acyltransferase: hadhb; acetyl-CoA acyltransferase 1: acaa1.
(9) Lauroyl-CoA <=> 2-trans-Dodecenoyl-CoA. Lauroyl-CoA + FAD <=> 2-trans-Dodecenoyl-CoA + FADH2 (R03857, EC 1.3.3.6, 1.3.8.7, 1.3.8.8). Catalysed by acyl-CoA oxidase: acox3, acox1; acyl-CoA dehydrogenase: acadm; long-chain-acyl-CoA dehydrogenase: acadl.
(10) 2-trans-Dodecenoyl-CoA <=> (S)-3-Hydroxydodecanoyl-CoA. (S)-3-Hydroxydodecanoyl-CoA <=> 2-trans-Dodecenoyl-CoA + H2O (R04170, EC 4.2.1.17). Catalysed by enoyl-CoA hydratase: echs1; enoyl-CoA hydratase / 3-hydroxyacyl-CoA dehydrogenase / 3,2-trans-enoyl-CoA isomerase: ehhadh; enoyl-CoA hydratase / long-chain 3-hydroxyacyl-CoA dehydrogenase: hadhab, hadhaa.
(11) (S)-3-Hydroxydodecanoyl-CoA <=> 3-Oxododecanoyl-CoA. (S)-3-Hydroxydodecanoyl-CoA + NAD+ <=> 3-Oxododecanoyl-CoA + NADH + H+ (R04741, EC 1.1.1.211, 1.1.1.35). Catalysed by 3-hydroxyacyl-CoA dehydrogenase: hadh; enoyl-CoA hydratase / 3-hydroxyacyl-CoA dehydrogenase / 3,2-trans-enoyl-CoA isomerase: ehhadh; enoyl-CoA hydratase / long-chain 3-hydroxyacyl-CoA dehydrogenase: hadhab, hadhaa.
(12) 3-Oxododecanoyl-CoA <=> Decanoyl-CoA + Acetyl-CoA. Decanoyl-CoA + Acetyl-CoA <=> CoA + 3-Oxododecanoyl-CoA (R04742, EC 2.3.1.16). Catalysed by acetyl-CoA acyltransferase 2: acaa2; acetyl-CoA acyltransferase: hadhb; acetyl-CoA acyltransferase 1: acaa1.
(13) Decanoyl-CoA <=> trans-Dec-2-enoyl-CoA. Decanoyl-CoA + FAD <=> trans-Dec-2-enoyl-CoA + FADH2 (R04754, EC 1.3.3.6, 1.3.8.7, 1.3.8.8). Catalysed by acyl-CoA oxidase: acox3, acox1; acyl-CoA dehydrogenase: acadm; long-chain-acyl-CoA dehydrogenase: acadl.
(14) trans-Dec-2-enoyl-CoA <=> (S)-Hydroxydecanoyl-CoA. (S)-Hydroxydecanoyl-CoA <=> trans-Dec-2-enoyl-CoA + H2O (R04744, EC 4.2.1.17). Catalysed by enoyl-CoA hydratase: echs1; enoyl-CoA hydratase / 3-hydroxyacyl-CoA dehydrogenase / 3,2-trans-enoyl-CoA isomerase: ehhadh; enoyl-CoA hydratase / long-chain 3-hydroxyacyl-CoA dehydrogenase: hadhab, hadhaa.
(15) (S)-Hydroxydecanoyl-CoA <=> 3-Oxodecanoyl-CoA. (S)-Hydroxydecanoyl-CoA + NAD+ <=> 3-Oxodecanoyl-CoA + NADH + H+ (R04743, EC 1.1.1.211, 1.1.1.35). Catalysed by 3-hydroxyacyl-CoA dehydrogenase: hadh; enoyl-CoA hydratase / 3-hydroxyacyl-CoA dehydrogenase / 3,2-trans-enoyl-CoA isomerase: ehhadh; enoyl-CoA hydratase / long-chain 3-hydroxyacyl-CoA dehydrogenase: hadhab, hadhaa.
(16) 3-Oxodecanoyl-CoA <=> Octanoyl-CoA + Acetyl-CoA. Octanoyl-CoA + Acetyl-CoA <=> CoA + 3-Oxodecanoyl-CoA (R03778, EC 2.3.1.16). Catalysed by acetyl-CoA acyltransferase 2: acaa2; acetyl-CoA acyltransferase: hadhb; acetyl-CoA acyltransferase 1: acaa1.
(17) Octanoyl-CoA <=> trans-Oct-2-enoyl-CoA. Octanoyl-CoA + FAD <=> trans-Oct-2-enoyl-CoA + FADH2 (R03777, EC 1.3.3.6, 1.3.8.7, 1.3.8.8). Catalysed by acyl-CoA oxidase: acox3, acox1; acyl-CoA dehydrogenase: acadm; long-chain-acyl-CoA dehydrogenase: acadl.
(18) trans-Oct-2-enoyl-CoA <=> (S)-3-Hydroxyoctanoyl-CoA. (S)-3-Hydroxyoctanoyl-CoA <=> trans-Oct-2-enoyl-CoA + H2O (R04746, EC 4.2.1.17). Catalysed by enoyl-CoA hydratase: echs1; enoyl-CoA hydratase / 3-hydroxyacyl-CoA dehydrogenase / 3,2-trans-enoyl-CoA isomerase: ehhadh; enoyl-CoA hydratase / long-chain 3-hydroxyacyl-CoA dehydrogenase: hadhab, hadhaa.
(19) (S)-3-Hydroxyoctanoyl-CoA <=> 3-Oxooctanoyl-CoA. (S)-3-Hydroxyoctanoyl-CoA + NAD+ <=> 3-Oxooctanoyl-CoA + NADH + H+ (R04745, EC 1.1.1.211, 1.1.1.35). Catalysed by 3-hydroxyacyl-CoA dehydrogenase: hadh; enoyl-CoA hydratase / 3-hydroxyacyl-CoA dehydrogenase / 3,2-trans-enoyl-CoA isomerase: ehhadh; enoyl-CoA hydratase / long-chain 3-hydroxyacyl-CoA dehydrogenase: hadhab, hadhaa.
(20) 3-Oxooctanoyl-CoA <=> Hexanoyl-CoA + Acetyl-CoA. Hexanoyl-CoA + Acetyl-CoA <=> CoA + 3-Oxooctanoyl-CoA (R04747, EC 2.3.1.16). Catalysed by acetyl-CoA acyltransferase 2: acaa2; acetyl-CoA acyltransferase: hadhb; acetyl-CoA acyltransferase 1: acaa1.
(21) Hexanoyl-CoA <=> trans-Hex-2-enoyl-CoA. Hexanoyl-CoA + FAD <=> trans-Hex-2-enoyl-CoA + FADH2 (R04751, EC 1.3.3.6, 1.3.8.1, 1.3.8.5, 1.3.8.7, 1.3.8.8). Catalysed by acyl-CoA oxidase: acox3, acox1; butyryl-CoA dehydrogenase: acads (134100482); acyl-CoA dehydrogenase: acadm; long-chain-acyl-CoA dehydrogenase: acadl; short-chain 2-methylacyl-CoA dehydrogenase: acadsb (134069943).
(22) trans-Hex-2-enoyl-CoA <=> (S)-Hydroxyhexanoyl-CoA. (S)-Hydroxyhexanoyl-CoA <=> trans-Hex-2-enoyl-CoA + H2O (R04749, EC 4.2.1.17). Catalysed by enoyl-CoA hydratase: echs1; enoyl-CoA hydratase / 3-hydroxyacyl-CoA dehydrogenase / 3,2-trans-enoyl-CoA isomerase: ehhadh; enoyl-CoA hydratase / long-chain 3-hydroxyacyl-CoA dehydrogenase: hadhab, hadhaa.
(23) (S)-Hydroxyhexanoyl-CoA <=> 3-Oxohexanoyl-CoA. (S)-Hydroxyhexanoyl-CoA + NAD+ <=> 3-Oxohexanoyl-CoA + NADH + H+ (R04748, EC 1.1.1.211, 1.1.1.35). Catalysed by 3-hydroxyacyl-CoA dehydrogenase: hadh; enoyl-CoA hydratase / 3-hydroxyacyl-CoA dehydrogenase / 3,2-trans-enoyl-CoA isomerase: ehhadh; enoyl-CoA hydratase / long-chain 3-hydroxyacyl-CoA dehydrogenase: hadhab, hadhaa.
(24) 3-Oxohexanoyl-CoA <=> Butanoyl-CoA + Acetyl-CoA. Acetyl-CoA + Butanoyl-CoA <=> CoA + 3-Oxohexanoyl-CoA (R01177, EC 2.3.1.16, 2.3.1.9). Catalysed by acetyl-CoA C-acetyltransferase: acat1 (134080161), acat2 (134097932); acetyl-CoA acyltransferase 2: acaa2; acetyl-CoA acyltransferase: hadhb; acetyl-CoA acyltransferase 1: acaa1.
(25) Butanoyl-CoA <=> Crotonoyl-CoA. Butanoyl-CoA + FAD <=> FADH2 + Crotonoyl-CoA (R01175, EC 1.3.3.6, 1.3.8.1, 1.3.8.7). Catalysed by acyl-CoA oxidase: acox3, acox1; butyryl-CoA dehydrogenase: acads; acyl-CoA dehydrogenase: acadm; short-chain 2-methylacyl-CoA dehydrogenase: acadsb.
(26) Crotonoyl-CoA <=> (S)-3-Hydroxybutanoyl-CoA. (S)-3-Hydroxybutanoyl-CoA <=> Crotonoyl-CoA + H2O (R03026, EC 4.2.1.17). Catalysed by enoyl-CoA hydratase: echs1; enoyl-CoA hydratase / 3-hydroxyacyl-CoA dehydrogenase / 3,2-trans-enoyl-CoA isomerase: ehhadh; enoyl-CoA hydratase / long-chain 3-hydroxyacyl-CoA dehydrogenase: hadhab, hadhaa.
(27) (S)-3-Hydroxybutanoyl-CoA <=> Acetoacetyl-CoA. (S)-3-Hydroxybutanoyl-CoA + NAD+ <=> Acetoacetyl-CoA + NADH + H+ (R01975, EC 1.1.1.35). Catalysed by 3-hydroxyacyl-CoA dehydrogenase: hadh; enoyl-CoA hydratase / 3-hydroxyacyl-CoA dehydrogenase / 3,2-trans-enoyl-CoA isomerase: ehhadh.
(28) Acetoacetyl-CoA <=> Acetyl-CoA. 2 Acetyl-CoA <=> CoA + Acetoacetyl-CoA (R00238, EC 2.3.1.16, 2.3.1.9). Catalysed by acetyl-CoA C-acetyltransferase: acat1, acat2; acetyl-CoA acyltransferase 2: acaa2; acetyl-CoA acyltransferase: hadhb; acetyl-CoA acyltransferase 1: acaa1.

Reaction sequence 3
(1) Acyl-CoA + Acetyl-CoA => 3-Oxoacyl-CoA. Acyl-CoA + Acetyl-CoA <=> CoA + 3-Oxoacyl-CoA (R00391, EC 2.3.1.16). Catalysed by acetyl-CoA acyltransferase 2: acaa2; acetyl-CoA acyltransferase: hadhb.
(2) 3-Oxoacyl-CoA => (3S)-3-Hydroxyacyl-CoA. (3S)-3-Hydroxyacyl-CoA + NAD+ <=> 3-Oxoacyl-CoA + NADH + H+ (R01778, EC 1.1.1.211, 1.1.1.35). Catalysed by 3-hydroxyacyl-CoA dehydrogenase: hadh; enoyl-CoA hydratase / long-chain 3-hydroxyacyl-CoA dehydrogenase: hadhab, hadhaa.
(3) (3S)-3-Hydroxyacyl-CoA => trans-2,3-Dehydroacyl-CoA. (3S)-3-Hydroxyacyl-CoA <=> trans-2,3-Dehydroacyl-CoA + H2O (R02685, EC 4.2.1.17). Catalysed by enoyl-CoA hydratase: echs1; enoyl-CoA hydratase / long-chain 3-hydroxyacyl-CoA dehydrogenase: hadhab, hadhaa.
(4) trans-2,3-Dehydroacyl-CoA => Acyl-CoA. Acyl-CoA + NADP+ <=> trans-2,3-Dehydroacyl-CoA + NADPH + H+ (R07162, EC 1.3.1.38). Catalysed by mitochondrial enoyl-[acyl-carrier protein] reductase / trans-2-enoyl-CoA reductase: mecr, 134097613.
(5) From the substrate of step 1: Butanoyl-CoA + Acetyl-CoA <=> 3-Oxohexanoyl-CoA. Reaction R01177 (acat1, acat2, acaa2, hadhb, acaa1), as in step 24 of reaction sequence 2.
(6) 3-Oxohexanoyl-CoA <=> (S)-Hydroxyhexanoyl-CoA. Reaction R04748 (hadh, ehhadh, hadhab, hadhaa), as in step 23 of reaction sequence 2.
(7) (S)-Hydroxyhexanoyl-CoA <=> trans-Hex-2-enoyl-CoA. Reaction R04749 (echs1, ehhadh, hadhab, hadhaa), as in step 22 of reaction sequence 2.
(8) trans-Hex-2-enoyl-CoA <=> Hexanoyl-CoA. trans-Hex-2-enoyl-CoA + NADPH + H+ <=> Hexanoyl-CoA + NADP+ (R06985, EC 1.3.1.38). Catalysed by mitochondrial enoyl-[acyl-carrier protein] reductase / trans-2-enoyl-CoA reductase: mecr, 134097613.
(9) Hexanoyl-CoA + Acetyl-CoA <=> 3-Oxooctanoyl-CoA. Reaction R04747 (acaa2, hadhb, acaa1), as in step 20 of reaction sequence 2.
(10) 3-Oxooctanoyl-CoA <=> (S)-3-Hydroxyoctanoyl-CoA. Reaction R04745 (hadh, ehhadh, hadhab, hadhaa), as in step 19 of reaction sequence 2.
(11) (S)-3-Hydroxyoctanoyl-CoA <=> trans-Oct-2-enoyl-CoA. Reaction R04746 (echs1, ehhadh, hadhab, hadhaa), as in step 18 of reaction sequence 2.
(12) trans-Oct-2-enoyl-CoA <=> Octanoyl-CoA. Octanoyl-CoA + NADP+ <=> trans-Oct-2-enoyl-CoA + NADPH + H+ (R03776, EC 1.3.1.38). Catalysed by mitochondrial enoyl-[acyl-carrier protein] reductase / trans-2-enoyl-CoA reductase: mecr, 134097613.
(13) Octanoyl-CoA + Acetyl-CoA <=> 3-Oxodecanoyl-CoA. Reaction R03778 (acaa2, hadhb, acaa1), as in step 16 of reaction sequence 2.
(14) 3-Oxodecanoyl-CoA <=> (S)-Hydroxydecanoyl-CoA. Reaction R04743 (hadh, ehhadh, hadhab, hadhaa), as in step 15 of reaction sequence 2.
(15) (S)-Hydroxydecanoyl-CoA <=> trans-Dec-2-enoyl-CoA. Reaction R04744 (echs1, ehhadh, hadhab, hadhaa), as in step 14 of reaction sequence 2.
(16) trans-Dec-2-enoyl-CoA <=> Decanoyl-CoA. Decanoyl-CoA + NADP+ <=> trans-Dec-2-enoyl-CoA + NADPH + H+ (R04753, EC 1.3.1.38). Catalysed by mitochondrial enoyl-[acyl-carrier protein] reductase / trans-2-enoyl-CoA reductase: mecr, 134097613.
(17) Decanoyl-CoA + Acetyl-CoA <=> 3-Oxododecanoyl-CoA. Reaction R04742 (acaa2, hadhb, acaa1), as in step 12 of reaction sequence 2.
(18) 3-Oxododecanoyl-CoA <=> (S)-3-Hydroxydodecanoyl-CoA. Reaction R04741 (hadh, ehhadh, hadhab, hadhaa), as in step 11 of reaction sequence 2.
(19) (S)-3-Hydroxydodecanoyl-CoA <=> 2-trans-Dodecenoyl-CoA. Reaction R04170 (echs1, ehhadh, hadhab, hadhaa), as in step 10 of reaction sequence 2.
(20) 2-trans-Dodecenoyl-CoA <=> Lauroyl-CoA. Lauroyl-CoA + NADP+ <=> 2-trans-Dodecenoyl-CoA + NADPH + H+ (R03856, EC 1.3.1.38). Catalysed by mitochondrial enoyl-[acyl-carrier protein] reductase / trans-2-enoyl-CoA reductase: mecr, 134097613.
(21) Lauroyl-CoA + Acetyl-CoA <=> 3-Oxotetradecanoyl-CoA. Reaction R03858 (acaa2, hadhb, acaa1), as in step 8 of reaction sequence 2.
(22) 3-Oxotetradecanoyl-CoA <=> (S)-3-Hydroxytetradecanoyl-CoA. Reaction R04739 (hadh, ehhadh, hadhab, hadhaa), as in step 7 of reaction sequence 2.
(23) (S)-3-Hydroxytetradecanoyl-CoA <=> trans-Tetradec-2-enoyl-CoA. Reaction R04740 (echs1, ehhadh, hadhab, hadhaa), as in step 6 of reaction sequence 2.
(24) trans-Tetradec-2-enoyl-CoA <=> Tetradecanoyl-CoA. Tetradecanoyl-CoA + NADP+ <=> trans-Tetradec-2-enoyl-CoA + NADPH + H+ (R03989, EC 1.3.1.38). Catalysed by mitochondrial enoyl-[acyl-carrier protein] reductase / trans-2-enoyl-CoA reductase: mecr, 134097613.
(25) Tetradecanoyl-CoA + Acetyl-CoA <=> 3-Oxopalmitoyl-CoA. Reaction R03991 (acaa2, hadhb, acaa1), as in step 4 of reaction sequence 2.
(26) 3-Oxopalmitoyl-CoA <=> (S)-3-Hydroxyhexadecanoyl-CoA. Reaction R04737 (hadh, ehhadh, hadhab, hadhaa), as in step 3 of reaction sequence 2.
(27) (S)-3-Hydroxyhexadecanoyl-CoA <=> trans-Hexadec-2-enoyl-CoA. Reaction R04738 (echs1, ehhadh, hadhab, hadhaa), as in step 2 of reaction sequence 2.
(28) trans-Hexadec-2-enoyl-CoA <=> Palmitoyl-CoA. Palmitoyl-CoA + NADP+ <=> trans-Hexadec-2-enoyl-CoA + NADPH + H+ (R01278, EC 1.3.1.38). Catalysed by mitochondrial enoyl-[acyl-carrier protein] reductase / trans-2-enoyl-CoA reductase: mecr, 134097613.

Reaction sequence 4
(1) trans,trans-Farnesyl diphosphate <=> Presqualene diphosphate. 2 trans,trans-Farnesyl diphosphate <=> Diphosphate + Presqualene diphosphate (R00702, EC 2.5.1.21). Catalysed by farnesyl-diphosphate farnesyltransferase: fdft1 (134097317).
(2) Presqualene diphosphate <=> Squalene. Presqualene diphosphate + NADPH + H+ <=> Diphosphate + Squalene + NADP+ (R02872, EC 2.5.1.21). Catalysed by farnesyl-diphosphate farnesyltransferase: fdft1.
(3) Squalene <=> (S)-2,3-Epoxysqualene. Squalene + Oxygen + [Reduced NADPH---hemoprotein reductase] <=> (S)-2,3-Epoxysqualene + [Oxidized NADPH---hemoprotein reductase] + H2O (R02874, EC 1.14.14.17). Catalysed by squalene monooxygenase: 134073164, sqlea (134082892).
(4) (S)-2,3-Epoxysqualene <=> Lanosterol (R03199, EC 5.4.99.7). Catalysed by lanosterol synthase: lss (134078541).
(5) Lanosterol <=> 4,4-Dimethyl-5alpha-cholesta-8,14,24-trien-3beta-ol. Lanosterol + 3 [Reduced NADPH---hemoprotein reductase] + 3 Oxygen <=> 4,4-Dimethyl-5alpha-cholesta-8,14,24-trien-3beta-ol + Formate + 3 [Oxidized NADPH---hemoprotein reductase] + 4 H2O (R05640, EC 1.14.14.154). Catalysed by sterol 14alpha-demethylase: cyp51a1 (134072421).
(6) 4,4-Dimethyl-5alpha-cholesta-8,14,24-trien-3beta-ol <=> 14-Demethyllanosterol. 14-Demethyllanosterol + NADP+ <=> 4,4-Dimethyl-5alpha-cholesta-8,14,24-trien-3beta-ol + NADPH + H+ (R05639, EC 1.3.1.70). Catalysed by Delta14-sterol reductase: tm7sf2 (134080667); Delta14-sterol reductase (lamin-B receptor): lbr (134097969).
(7) 14-Demethyllanosterol <=> 4alpha-Methylzymosterol-4-carboxylate. 14-Demethyllanosterol + 6 Ferrocytochrome b5 + 3 Oxygen + 6 H+ <=> 4alpha-Methylzymosterol-4-carboxylate + 6 Ferricytochrome b5 + 4 H2O (R07509, EC 1.14.18.9). Catalysed by methylsterol monooxygenase: msmo1 (134060266).
(8) 4alpha-Methylzymosterol-4-carboxylate <=> 3-Keto-4-methylzymosterol. 4alpha-Methylzymosterol-4-carboxylate + NADP+ <=> 3-Keto-4-methylzymosterol + NADPH + H+ + CO2 (R07494, EC 1.1.1.170). Catalysed by sterol-4alpha-carboxylate 3-dehydrogenase (decarboxylating): nsdhl (134069204).
(9) 3-Keto-4-methylzymosterol <=> 4alpha-Methylzymosterol. 3-Keto-4-methylzymosterol + NADPH + H+ <=> 4alpha-Methylzymosterol + NADP+ (R07495, EC 1.1.1.270). Catalysed by 17beta-estradiol 17-dehydrogenase / 3beta-hydroxysteroid 3-dehydrogenase: hsd17b7 (134102753).
(10) 4alpha-Methylzymosterol <=> 4alpha-Carboxy-5alpha-cholesta-8,24-dien-3beta-ol. 4alpha-Methylzymosterol + 6 Ferrocytochrome b5 + 3 Oxygen + 6 H+ <=> 4alpha-Carboxy-5alpha-cholesta-8,24-dien-3beta-ol + 6 Ferricytochrome b5 + 4 H2O (R12403, EC 1.14.18.9). Catalysed by methylsterol monooxygenase: msmo1.
(11) 4alpha-Carboxy-5alpha-cholesta-8,24-dien-3beta-ol <=> Zymosterone. 4alpha-Carboxy-5alpha-cholesta-8,24-dien-3beta-ol + NADP+ <=> Zymosterone + NADPH + H+ + CO2 (R12404, EC 1.1.1.170). Catalysed by sterol-4alpha-carboxylate 3-dehydrogenase (decarboxylating): nsdhl.
(12) Zymosterone <=> Zymosterol. Zymosterone + NADPH + H+ <=> Zymosterol + NADP+ (R12405, EC 1.1.1.270). Catalysed by 17beta-estradiol 17-dehydrogenase / 3beta-hydroxysteroid 3-dehydrogenase: hsd17b7.
(13) Zymosterol <=> 5alpha-Cholest-8-en-3beta-ol. Zymosterol + NADPH + H+ <=> 5alpha-Cholest-8-en-3beta-ol + NADP+ (R07498, EC 1.3.1.72). Catalysed by Delta24-sterol reductase: dhcr24 (134101854).
(14) 5alpha-Cholest-8-en-3beta-ol <=> Lathosterol. Lathosterol <=> 5alpha-Cholest-8-en-3beta-ol (R03353, EC 5.3.3.5). Catalysed by cholestenol Delta-isomerase: ebp (134087233).
(15) Lathosterol <=> 7-Dehydrocholesterol. Lathosterol + 2 Ferrocytochrome b5 + Oxygen + 2 H+ <=> 7-Dehydrocholesterol + 2 Ferricytochrome b5 + 2 H2O (R07215, EC 1.14.19.20). Catalysed by Delta7-sterol 5-desaturase: sc5d (134080635).
(16) 7-Dehydrocholesterol <=> Cholesterol. Cholesterol + NAD+ <=> 7-Dehydrocholesterol + NADH + H+ (R01451, EC 1.3.1.21). Catalysed by 7-dehydrocholesterol reductase: dhcr7 (134095849). Alternatively: Cholesterol + NADP+ <=> 7-Dehydrocholesterol + NADPH + H+ (R01456, EC 1.3.1.21). Catalysed by 7-dehydrocholesterol reductase: dhcr7.

Reaction sequence 5
(1) Dolichyl phosphate <=> N-Acetyl-D-glucosaminyldiphosphodolichol. UDP-N-acetyl-alpha-D-glucosamine + Dolichyl phosphate <=> UMP + N-Acetyl-D-glucosaminyldiphosphodolichol (R05969, EC 2.7.8.15). Catalysed by UDP-N-acetylglucosamine--dolichyl-phosphate N-acetylglucosaminephosphotransferase: dpagt1 (134079485).
(2) N-Acetyl-D-glucosaminyldiphosphodolichol <=> N,N'-Chitobiosyldiphosphodolichol. UDP-N-acetyl-D-glucosamine + N-Acetyl-D-glucosaminyldiphosphodolichol <=> UDP + N,N'-Chitobiosyldiphosphodolichol (R05970, EC 2.4.1.141). Catalysed by beta-1,4-N-acetylglucosaminyltransferase: alg13 (134077087); beta-1,4-N-acetylglucosaminyltransferase: alg14 (134066336).
(3) N,N'-Chitobiosyldiphosphodolichol <=> (GlcNAc)2 (Man)1 (PP-Dol)1. GDP-D-mannose + N,N'-Chitobiosyldiphosphodolichol <=> GDP + G00003 (R05972, EC 2.4.1.142). Catalysed by beta-1,4-mannosyltransferase: alg1 (134077209).
(4) (GlcNAc)2 (Man)1 (PP-Dol)1 <=> (GlcNAc)2 (Man)2 (PP-Dol)1. GDP-D-mannose + G00003 <=> GDP + G00004 (R05973, EC 2.4.1.132). Catalysed by alpha-1,3/alpha-1,6-mannosyltransferase: alg2 (134083304).
(5) (GlcNAc)2 (Man)2 (PP-Dol)1 <=> (GlcNAc)2 (Man)3 (PP-Dol)1. GDP-D-mannose + G00004 <=> GDP + G00005 (R06238, EC 2.4.1.257). Catalysed by alpha-1,3/alpha-1,6-mannosyltransferase: alg2.
(6) (GlcNAc)2 (Man)3 (PP-Dol)1 <=> (GlcNAc)2 (Man)4 (PP-Dol)1. G00005 + GDP-D-mannose <=> G10526 + GDP (R06127, EC 2.4.1.131). Catalysed by alpha-1,2-mannosyltransferase: alg11 (134071275).
(7) (GlcNAc)2 (Man)4 (PP-Dol)1 <=> (GlcNAc)2 (Man)5 (PP-Dol)1. G10526 + GDP-D-mannose <=> G00006 + GDP (R06128, EC 2.4.1.131). Catalysed by alpha-1,2-mannosyltransferase: alg11.
(8) (GlcNAc)2 (Man)5 (PP-Dol)1 <=> (GlcNAc)2 (Man)6 (PP-Dol)1. Dolichyl phosphate D-mannose + G00006 <=> Dolichyl phosphate + G10595 (R06258, EC 2.4.1.258). Catalysed by alpha-1,3-mannosyltransferase: alg3 (134062569).
(9) (GlcNAc)2 (Man)6 (PP-Dol)1 <=> (GlcNAc)2 (Man)7 (PP-Dol)1. Dolichyl phosphate D-mannose + G10595 <=> Dolichyl phosphate + G10596 (R06259, EC 2.4.1.259). Catalysed by alpha-1,2-mannosyltransferase: alg9 (134079949).
(10) (GlcNAc)2 (Man)7 (PP-Dol)1 <=> (GlcNAc)2 (Man)8 (PP-Dol)1. Dolichyl phosphate D-mannose + G10596 <=> Dolichyl phosphate + G10597 (R06260, EC 2.4.1.260). Catalysed by alpha-1,6-mannosyltransferase: alg12 (134062605).
(11) (GlcNAc)2 (Man)8 (PP-Dol)1 <=> (GlcNAc)2 (Man)9 (PP-Dol)1. Dolichyl phosphate D-mannose + G10597 <=> Dolichyl phosphate + G00007 (R06261, EC 2.4.1.261). Catalysed by alpha-1,2-mannosyltransferase: alg9.
(12) From the substrate of step 1: Dolichyl phosphate <=> Dolichyl beta-D-glucosyl phosphate. UDP-glucose + Dolichyl phosphate <=> UDP + Dolichyl beta-D-glucosyl phosphate (R01005, EC 2.4.1.117). Catalysed by dolichyl-phosphate beta-glucosyltransferase: alg5 (134080155).
(13) Dolichyl beta-D-glucosyl phosphate + (GlcNAc)2 (Man)9 (PP-Dol)1 <=> (Glc)1 (GlcNAc)2 (Man)9 (PP-Dol)1. Dolichyl D-glucosyl phosphate + G00007 <=> Dolichyl phosphate + G10598 (R06262, EC 2.4.1.267). Catalysed by alpha-1,3-glucosyltransferase: alg6 (134102643).
(14) (Glc)1 (GlcNAc)2 (Man)9 (PP-Dol)1 <=> (Glc)2 (GlcNAc)2 (Man)9 (PP-Dol)1. Dolichyl D-glucosyl phosphate + G10598 <=> Dolichyl phosphate + G10599 (R06263, EC 2.4.1.265). Catalysed by alpha-1,3-glucosyltransferase: alg8 (134079823).

Name of this pathway: Metabolic pathways - Sardina pilchardus (sardine)
KEGG pathway spil01100
Class: Pathway map
